One subsystem of AGORA2 Streptococcus pneumoniae GA49542, a genome-scale metabolic model of Streptococcus pneumoniae GA49542, version 2.01: 14 reactions and 16 genes.

- N-acetylneuraminate => N-acetyl-D-mannosamine + Pyruvate in the cytosol. N-Acetylneuraminate lyase (EC 4.1.3.3), encoded by CN72_RS11180. Rhea 23299; KEGG R01811; MetaNetX MNXR95296.
- N-acetyl-D-mannosamine + ATP => N-acetyl-D-mannosamine 6-phosphate(2-) + ADP + H+ in the cytosol. N-Acetyl-D-Mannosamine Kinase (EC 2.7.1.60), encoded by CN72_RS11175 or CN72_RS13630. Rhea 25256; KEGG R02705; MetaNetX MNXR95805.
- N-acetyl-D-mannosamine 6-phosphate(2-) <=> N-acetyl-D-glucosamine 6-phosphate(2-) in the cytosol. N-acetylmannosamine 6-phosphate epimerase (EC 5.1.3.9), encoded by CN72_RS11215. MetaNetX MNXR81674.
- N-acetyl-D-glucosamine 6-phosphate(2-) + H2O => Acetate + D-Glucosamine 6-phosphate in the cytosol. N-Acetylglucosamine-6-Phosphate Deacetylase (EC 3.5.1.25), encoded by CN72_RS13115. Rhea 22939; KEGG R02059; MetaNetX MNXR95528.
- D-Glucosamine 6-phosphate + H2O => D-Fructose 6-phosphate + Ammonium in the cytosol. Glucosamine-6-Phosphate Deaminase (EC 3.5.99.6), encoded by CN72_RS09675. Rhea 12175; KEGG R00765; MetaNetX MNXR99905.
- D-Fructose 6-phosphate + L-glutamine => D-Glucosamine 6-phosphate + L-glutamate in the cytosol. Glutamine-Fructose-6-Phosphate Transaminase (EC 2.6.1.16), encoded by 760855.3.245.peg. MetaNetX MNXR100107.
- H2O + UDP-N-acetyl-alpha-D-glucosamine(2-) <=> N-acetyl-D-mannosamine + H+ + UDP in the cytosol. UDP-N-acetyl-D-glucosamine 2-epimerase (Hydrolysis) (EC 3.2.1.183, 5.1.3.14, 5.1.3.7), encoded by CN72_RS04910. KEGG R00414; MetaNetX MNXR105025.
- N,N-diacetylchitobiose + H2O <=> 2 N-acetyl-D-glucosamine in the cytosol. Hexosaminidase (EC 3.2.1.52), encoded by CN72_RS03590. MetaNetX MNXR5635.
- N-acetylneuraminate + CTP => CMP-N-acetyl-beta-neuraminate(2-) + Diphosphate in the cytosol. CMP Sialic Acid Synthase (EC 2.7.7.43), encoded by CN72_RS09840. MetaNetX MNXR68555.
- N-Acetyl-D-glucosamine 1-phosphate + H+ + UTP => Diphosphate + UDP-N-acetyl-alpha-D-glucosamine(2-) in the cytosol. UDP-N-Acetylglucosamine Diphosphorylase (EC 2.7.7.23), encoded by 760855.3.936_5_4.peg. MetaNetX MNXR105033.
- UDP-N-acetyl-alpha-D-glucosamine(2-) <=> UDP-N-acetyl-D-mannosamine in the cytosol. UDP-N-acetylglucosamine 2-epimerase (EC 5.1.3.14), encoded by CN72_RS04910. MetaNetX MNXR55976.
- UDP-N-acetyl-D-mannosamine + Undecaprenyl diphospho N-acetyl-glucosamine <=> N-Acetyl-beta-D-mannosaminyl-1,4-N-acetyl-D- glucosaminyldiphosphoundecaprenol + H+ + UDP in the cytosol. beta-1,4-N-acetylmannosaminyltransferase (EC 2.4.1.187), encoded by CN72_RS04900. MetaNetX MNXR71097.
- UDP-N-acetyl-alpha-D-glucosamine(2-) <=> UDP-N-acetyl-D-galactosamine(2-) in the cytosol. UDP-N-Acetylglucosamine 4-Epimerase (EC 5.1.3.7), encoded by CN72_RS12030 or CN72_RS10810. MetaNetX MNXR55978.
- Phosphoenolpyruvate + UDP-N-acetyl-alpha-D-glucosamine(2-) <=> phosphate + UDP-N-acetyl-3-O-(1-carboxyvinyl)-D-glucosamine in the cytosol. UDP-N-acetylglucosamine 1-carboxyvinyltransferase (EC 2.5.1.7), encoded by CN72_RS08350 or CN72_RS12620. MetaNetX MNXR55980.

Subsystem: Aminosugar metabolism